BV (cumbof/muODE): streptomycin biosynthesis
Organism: an organism or community that the file does not name
6 reactions and 2 genes.

1. CTP:alpha-D-glucose-1-phosphate cytidylyltransferase, EC 2.7.7.33
   Glucose-1-phosphate + CTP <-> PPi + CDP-glucose  (cytosol)
   Genes: CP000139_1_4054

2. alpha-D-Glucose 1-phosphate 1,6-phosphomutase, EC 5.4.2.2
   Glucose-1-phosphate <-> D-glucose-6-phosphate  (cytosol)
   Genes: CP000139_1_3836

3. D-Ribose 1,5-phosphomutase, EC 5.4.2.2
   Ribose 1-phosphate <-> ribose-5-phosphate  (cytosol)
   Genes: CP000139_1_3836

4. alpha-D-Hexose 1-phosphate 1,6-phosphomutase, EC 5.4.2.2
   alpha-D-Hexose 1-phosphate <-> alpha-D-Hexose 6-phosphate  (cytosol)
   Genes: CP000139_1_3836

5. alpha-D-glucose 1,6-phosphomutase, EC 5.4.2.2
   Glucose-1-phosphate <-> beta-D-Glucose 6-phosphate  (cytosol)
   Genes: CP000139_1_3836

6. D-Ribose 1,5-phosphomutase, EC 5.4.2.2
   Ribose 1-phosphate <-> alpha-D-Ribose 5-phosphate  (cytosol)
   Genes: CP000139_1_3836

Genes: CP000139_1_4054, CP000139_1_3836